Butanoate metabolism - Sphingobium sp. YG1
KEGG pathway spyg00650
Organism: Sphingobium sp. YG1 (Prokaryotes > Bacteria > Alphaproteobacteria > Sphingobium)
The steps and any description are KEGG's general ones. This genome's genes are matched to them by orthology.
Class: Metabolism > Carbohydrate metabolism

## Reactions
- Acetyl-CoA <=> Acetoacetyl-CoA. 2 Acetyl-CoA <=> CoA + Acetoacetyl-CoA (R00238, EC 2.3.1.16, 2.3.1.9). Catalysed by acetyl-CoA C-acetyltransferase: YGS_C1P0426, YGS_C1P1101, YGS_C1P1322, YGS_C2P1011.
- Acetoacetate <=> (R)-3-Hydroxybutanoate. (R)-3-Hydroxybutanoate + NAD+ <=> Acetoacetate + NADH + H+ (R01361, EC 1.1.1.30). Catalysed by 3-hydroxybutyrate dehydrogenase: YGS_C1P0237.
- Succinate semialdehyde => Succinate. Succinate semialdehyde + NAD+ + H2O <=> Succinate + NADH + H+ (R00713, EC 1.2.1.16). Catalysed by succinate-semialdehyde dehydrogenase / glutarate-semialdehyde dehydrogenase: YGS_C1P0885, YGS_C2P0428, YGS_C2P1472.
- Succinate semialdehyde => Succinate. Succinate semialdehyde + NADP+ + H2O <=> Succinate + NADPH + H+ (R00714, EC 1.2.1.16, 1.2.1.79). Catalysed by succinate-semialdehyde dehydrogenase / glutarate-semialdehyde dehydrogenase: YGS_C1P0885, YGS_C2P0428, YGS_C2P1472.
- Acetoacetate <=> Acetoacetyl-CoA. Succinyl-CoA + Acetoacetate <=> Succinate + Acetoacetyl-CoA (R00410, EC 2.8.3.5). Catalysed by 3-oxoacid CoA-transferase subunit A: YGS_C1P0250; 3-oxoacid CoA-transferase subunit B: YGS_C1P0252.
- Succinate <=> Fumarate. Quinone + Succinate <=> Hydroquinone + Fumarate (R02164, EC 1.3.5.1). Catalysed by succinate dehydrogenase flavoprotein subunit: YGS_C1P1870; succinate dehydrogenase iron-sulfur subunit: YGS_C1P0313; succinate dehydrogenase cytochrome b subunit: YGS_C1P1872; succinate dehydrogenase membrane anchor subunit: YGS_C1P1871.
- (R)-Malate <=> Pyruvate. (R)-Malate + NAD+ <=> Pyruvate + CO2 + NADH + H+ (R00215, EC 1.1.1.83). Catalysed by tartrate dehydrogenase/decarboxylase / D-malate dehydrogenase: YGS_C2P1473.
- Pyruvate => (S)-2-Acetolactate. (S)-2-Acetolactate + CO2 <=> 2 Pyruvate (R00226, EC 2.2.1.6). Catalysed by acetolactate synthase I/II/III large subunit: YGS_C1P0602, YGS_C1P2762, YGS_C3P0030; acetolactate synthase I/III small subunit: YGS_C1P0600.
- Diacetyl => (S)-Acetoin. Diacetyl + NADH + H+ <=> (S)-Acetoin + NAD+ (R09078, EC 1.1.1.304). Catalysed by meso-butanediol dehydrogenase / (S,S)-butanediol dehydrogenase / diacetyl reductase: YGS_C1P1363.
- (S)-Acetoin <=> (S,S)-Butane-2,3-diol. (S,S)-Butane-2,3-diol + NAD+ <=> (S)-Acetoin + NADH + H+ (R03707, EC 1.1.1.76). Catalysed by meso-butanediol dehydrogenase / (S,S)-butanediol dehydrogenase / diacetyl reductase: YGS_C1P1363.
- Crotonoyl-CoA <=> (S)-3-Hydroxybutanoyl-CoA. (S)-3-Hydroxybutanoyl-CoA <=> Crotonoyl-CoA + H2O (R03026, EC 4.2.1.17). Catalysed by enoyl-CoA hydratase: YGS_C1P0431, YGS_C2P1089; 3-hydroxyacyl-CoA dehydrogenase / enoyl-CoA hydratase / 3-hydroxybutyryl-CoA epimerase: YGS_C1P0425.
- (S)-3-Hydroxybutanoyl-CoA <=> Acetoacetyl-CoA. (S)-3-Hydroxybutanoyl-CoA + NAD+ <=> Acetoacetyl-CoA + NADH + H+ (R01975, EC 1.1.1.35). Catalysed by 3-hydroxyacyl-CoA dehydrogenase / enoyl-CoA hydratase / 3-hydroxybutyryl-CoA epimerase: YGS_C1P0425; 3-hydroxyacyl-CoA dehydrogenase: YGS_C2P0706.
- (S)-3-Hydroxybutanoyl-CoA <=> Acetoacetyl-CoA. (S)-3-Hydroxybutanoyl-CoA + NADP+ <=> Acetoacetyl-CoA + NADPH + H+ (R01976, EC 1.1.1.157). Catalysed by 3-hydroxybutyryl-CoA dehydrogenase: YGS_C1P2507, YGS_C2P0328, YGS_C2P0736.
- (S)-3-Hydroxybutanoyl-CoA <=> (R)-3-Hydroxybutanoyl-CoA (R03276, EC 5.1.2.3). Catalysed by 3-hydroxyacyl-CoA dehydrogenase / enoyl-CoA hydratase / 3-hydroxybutyryl-CoA epimerase: YGS_C1P0425.
- (R)-3-Hydroxybutanoyl-CoA <=> Acetoacetyl-CoA. (R)-3-Hydroxybutanoyl-CoA + NADP+ <=> Acetoacetyl-CoA + NADPH + H+ (R01977, EC 1.1.1.36). Catalysed by acetoacetyl-CoA reductase: YGS_C1P1839.
- (R)-3-Hydroxybutanoyl-CoA <=> Poly-beta-hydroxybutyrate. n (R)-3-Hydroxybutanoyl-CoA <=> Poly-beta-hydroxybutyrate + n CoA (R04254, EC 2.3.1.304). Catalysed by poly[(R)-3-hydroxyalkanoate] polymerase subunit PhaC: YGS_C1P1102, YGS_C1P2883, YGS_C2P0755.
- Poly-beta-hydroxybutyrate <=> (R)-3-((R)-3-Hydroxybutanoyloxy)butanoate. Poly-beta-hydroxybutyrate + H2O <=> Poly[(R)-3-hydroxybutanoate]x + (R)-3-((R)-3-Hydroxybutanoyloxy)butanoate (R05118, EC 3.1.1.75). Catalysed by poly(3-hydroxybutyrate) depolymerase: YGS_C1P1479.
- Succinyl-CoA <=> Succinate. Succinyl-CoA + Acetate <=> Acetyl-CoA + Succinate (R10343, EC 2.8.3.18). Catalysed by succinyl-CoA:acetate CoA-transferase: YGS_C1P2197.
- meso-2,3-Butanediol <=> (R)-Acetoin. meso-2,3-Butanediol + NAD+ <=> (R)-Acetoin + NADH + H+ (R10505, EC 1.1.1.-). Catalysed by meso-butanediol dehydrogenase / (S,S)-butanediol dehydrogenase / diacetyl reductase: YGS_C1P1363.
